Glycine and Serine Metabolism in Lachnobacterium bovis DSM 14045
Subsystem of EMBL GEMs Lachnobacterium bovis DSM 14045, a genome-scale metabolic model of Lachnobacterium bovis DSM 14045. It holds 7 reactions and 9 genes.
The model file names no subsystems; reactions are grouped by the subsystem or pathway that their identifiers have in BiGG, VMH, KEGG or MetaCyc, so a group may be only a fragment of its pathway.

- ATP + (R)-Glycerate → D-Glycerate 2-phosphate + ADP + H+ in the cytosol. Glycerate kinase (EC 2.7.1.31), encoded by WP_074717203.1.
- 3-Phospho-D-glycerate + Nicotinamide adenine dinucleotide → 3-Phosphohydroxypyruvate + H+ + Nicotinamide adenine dinucleotide - reduced in the cytosol. Phosphoglycerate dehydrogenase (EC 1.1.1.95), encoded by WP_074716506.1.
- 3-Phosphohydroxypyruvate + L-Glutamate → 2-Oxoglutarate + O-Phospho-L-serine in the cytosol. Phosphoserine transaminase (EC 2.6.1.52), encoded by WP_074716508.1.
- H2O + O-Phospho-L-serine → Phosphate + L-Serine in the cytosol. Phosphoserine phosphatase (L-serine) (EC 3.1.3.3), encoded by WP_074717377.1 or WP_074718649.1.
- L-Serine + 5,6,7,8-Tetrahydrofolate ⇌ Glycine + H2O + 5,10-Methylenetetrahydrofolate in the cytosol. Glycine hydroxymethyltransferase, reversible (EC 2.1.2.1), encoded by WP_074718869.1.
- Acetyl-CoA + Glycine ⇌ L-2-Amino-3-oxobutanoate + Coenzyme A in the cytosol. Glycine C-acetyltransferase (EC 2.3.1.37), no gene assigned.
- L-Serine → Ammonium + Pyruvate in the cytosol. L-serine deaminase (EC 4.3.1.19), encoded by WP_074716120.1 or (WP_074718483.1 and WP_074718485.1).